One subsystem of Path2Models BMID000000140368, a genome-scale metabolic model of Chlamydia trachomatis serovar B (strain TZ1A828/OT): 3 reactions and 4 genes.
The model assigns no subsystems; reactions are grouped by the KEGG pathway of their KEGG reaction, so a group may be only a fragment of its pathway. Arrows are two-way because the pipeline did not curate directions.

reaction | equation | compartment | EC | gene rule | PMID
UDP-N-acetylmuramoyl-L-alanine:D-glutamate ligase(ADP-forming) | H(+) + ADP + phosphate + UDP-N-acetylmuramoyl-L-alanyl-D-glutamate(4-) ⇌ UDP-N-acetylmuramoyl-L-alaninate(3-) + ATP + D-glutamate | intracellular | 6.3.2.9 | CTB_7631 or MetaCyc_GJU4_807_MONOMER | -
glutamate racemase | L-glutamate ⇌ D-glutamate | intracellular | 5.1.1.3 | - | -
UDP-N-acetylmuramate:L-alanine ligase (ADP-forming) | H(+) + UDP-N-acetylmuramoyl-L-alaninate(3-) + ADP + phosphate ⇌ ATP + L-alanine zwitterion + UDP-N-acetyl-alpha-D-muramate | intracellular | 6.3.2.8 | CTB_7671 or MetaCyc_GJU4_811_MONOMER | -

Genes: CTB_7671, MetaCyc_GJU4_811_MONOMER, CTB_7631, MetaCyc_GJU4_807_MONOMER

Subsystem: D-Glutamine and D-glutamate metabolism